AGORA2 Escherichia coli CB7326, a genome-scale metabolic model of Escherichia coli CB7326: subsystems with one or two reactions

Polycyclic aromatic hydrocarbon degradation
1. Salicylate hydroxylase (EC 1.14.13.1)
   1-Hydroxy-2-naphthoate + 2 H+ + NADH + O2 → 1,2-Naphthalenediol + CO2 + H2O + NAD+  (cytosol)
   Genes: WP_000170147.1
2. salicylate,NADH:oxygen oxidoreductase (1-hydroxylating, decarboxylating), EC 1.14.13.1
   H+ + NADH + O2 + Salicylic acid, o-Hydroxybenzoic acid → Catechol + CO2 + H2O + NAD+  (cytosol)
   Genes: WP_000170147.1

Zeatin biosynthesis
1. 2-Isopentenyl-diphosphate:ATP delta2-isopentenyltransferase
   ATP + Dimethylallyl diphosphate + H+ ⇌ Isopentenyladenosine-5-triphosphate + Diphosphate  (cytosol)
   Genes: WP_000764731.1 or ECCB7326_RS20890
2. 2-Isopentenyl-diphosphate:ADP delta2-isopentenyltransferase
   ADP + Dimethylallyl diphosphate + H+ ⇌ Isopnetenyladenosine-5-diphosphate + Diphosphate  (cytosol)
   Genes: ECCB7326_RS20890 or WP_000764731.1

Toluene degradation
1. (3S)-3-Hydroxyacyl-CoA:NAD+ oxidoreductase
   (Hydroxymethylphenyl)succinyl-CoA + NAD+ ⇌ Benzoylsuccinyl-CoA + H+ + NADH  (cytosol)
   Genes: ECCB7326_RS16570 or ECCB7326_RS24700
2. 4-Carboxymethyl-4-methylbut-2-en-1,4-olide methylmutase
   4-Methylmuconolactone ⇌ 3-Methylmuconolactone  (cytosol)
   Genes: WP_001295318.1

Carbon fixation pathways in prokaryotes
1. 3-Hydroxypropionyl-CoA hydro-lyase
   3-hydroxypropanoyl-CoA(4-) ⇌ H2O + acryloyl-CoA(4-)  (cytosol)
   Genes: (ECCB7326_RS24700 or ECCB7326_RS16570) or (ECCB7326_RS12825 or WP_001069467.1)

Glycine, serine and threonine metabolism
1. 2-Aminobut-2-enoate aminohydrolase (spontaneous)
   2-Aminobut-2-enoate + H2O ⇌ 2-Oxobutanoate + Ammonium  (cytosol)
   Genes: ECCB7326_RS13310

Atrazine degradation
1. biuret amidohydrolase
   Biuret + H2O ⇌ Allophanate + Ammonium  (cytosol)
   Genes: WP_000114984.1 or ECCB7326_RS21395
2. Biuret amidohydrolase
   Biuret + H2O + H+ ⇌ CO2 + Ammonium + Urea  (cytosol)
   Genes: ECCB7326_RS21395 or WP_000114984.1

Transport, extracellular
1. Benzamide diffusion extracellular to periplasm
   Benzamide [extracellular space] ⇌ Benzamide [periplasm]

C5-branched dibasic acid metabolism
1. (3S)-citryl-CoA oxaloacetate-lyase (acetyl-CoA-forming)
   (3S)-Citryl-CoA ⇌ Acetyl-CoA + H+ + Oxaloacetate  (cytosol)
   Genes: ECCB7326_RS07330 or WP_000478717.1

Oxidative phosphorylation
1. Cytochrome c peroxidase, EC 1.11.1.5
   2 Ferrocytochrome C + Hydrogen peroxide + 2 H+ → 2 Ferricytochrome c + 2 H2O  (cytosol)
   Genes: WP_000784815.1
2. Inorganic Diphosphatase, EC 3.6.1.1
   H2O + Diphosphate → H+ + 2 phosphate  (cytosol)
   Genes: WP_000055075.1 or ECCB7326_RS26830

Steroid metabolism
1. 3alpha,7alpha,24-trihydroxy-5beta-cholestanoyl-CoA oxidoreductase (NAD)
   25(S)-trihydroxycoprostanoyl-CoA + NAD+ ⇌ 3a,7a-Dihydroxy-5b-24-oxocholestanoyl-CoA + H+ + NADH  (cytosol)
   Genes: ECCB7326_RS16570 or ECCB7326_RS24700
2. 11-Deoxycorticosterone ketol-isomerase
   11-deoxycorticosterone ⇌ 20-Hydroxy-3-oxopregn-4-en-21-al  (cytosol)
   Genes: WP_001033899.1 or ECCB7326_RS18835

Biosynthesis of siderophore group nonribosomal peptides
1. isochorismatase, EC 3.3.2.1
   H2O + Isochorismate → 2,3-Dihydro-2,3-dihydroxybenzoate + Pyruvate  (cytosol)
   Genes: ECCB7326_RS03230 or WP_000891621.1
2. 2,3-dihydro-2,3-dihydroxybenzoate dehydrogenase, EC 1.3.1.28
   2,3-Dihydro-2,3-dihydroxybenzoate + NAD+ ⇌ 2,3-Dihydroxybenzoate + H+ + NADH  (cytosol)
   Genes: ECCB7326_RS03235

Polyketide sugar unit biosynthesis
1. CDP-4-dehydro-3,6-dideoxy-D-glucose:NAD+ 3-oxydoreductase
   CDP-4-dehydro-3-6-dideoxy-D-glucose + H2O + NAD+ ⇌ CDP-4-dehydro-6-deoxy-D-glucose + H+ + NADH  (cytosol)
   Genes: WP_000643341.1 or WP_000667043.1
2. CDP-4-dehydro-3,6-dideoxy-D-glucose:NADP+ 3-oxydoreductase
   CDP-4-dehydro-3-6-dideoxy-D-glucose + H2O + NADP+ ⇌ CDP-4-dehydro-6-deoxy-D-glucose + H+ + NADPH  (cytosol)
   Genes: WP_000667043.1 or WP_000643341.1

Nicotine degradation
1. 2,3-Dimethylmalate pyruvate-lyase
   2,3-Dimethylmalate ⇌ Propionate + Pyruvate  (cytosol)
   Genes: WP_000640002.1

Diterpenoid biosynthesis
1. (Gibberellin-9),2-oxoglutarate:oxygen oxidoreductase (3beta-hydroxylating)
   2-Oxoglutarate + Gibberellin A9 + O2 ⇌ CO2 + Gibberellin A4 + Succinate  (cytosol)
   Genes: WP_000004024.1
2. (Gibberellin-20),2-oxoglutarate:oxygen oxidoreductase (3beta-hydroxylating)
   2-Oxoglutarate + Gibberellin 20 + O2 → CO2 + Gibberellin 1 + Succinate  (cytosol)
   Genes: WP_000004024.1

Heparan sulfate degradation
1. B-galactosidase (Lactulose)
   H2O + Lactulose → D-Fructose + D-Galactose  (cytosol)
   Genes: 1005559.3.3871_12.peg or 1005559.3.391_12.peg

tRNA Charging
1. glutamyl-tRNA reductase, EC 1.2.1.70
   L-Glutamyl-tRNA(Glu) + H+ + NADPH → L-Glutamate 1-semialdehyde + NADP+ + tRNA (Glu)  (cytosol)
   Genes: ECCB7326_RS08590 or WP_001299679.1
2. Glutamyl-tRNA synthetase, EC 6.1.1.17
   ATP + L-glutamate + tRNA (Glu) → AMP + L-Glutamyl-tRNA(Glu) + Diphosphate  (cytosol)
   Genes: ECCB7326_RS16885

Glycosphingolipid metabolism
1. Beta-Galactosidase, EC 3.2.1.23
   gibberellin A1(1-) + H2O → GA2 + D-Galactose  (cytosol)
   Genes: ECCB7326_RS01990 or WP_000177948.1

Arachidonic acid metabolism
1. Glutathione Peroxidase, EC 1.11.1.9
   5(S)-HPETE(1-) + 2 Reduced glutathione → 5(S)-HETE + Oxidized glutathione + H2O  (cytosol)
   Genes: WP_001154193.1 or ECCB7326_RS12030

Bile acid synthesis
1. Propanoyl Coenzyme A C-Acyltransferase cytosolic
   3a,7a-Dihydroxy-5b-24-oxocholestanoyl-CoA + CoA → chenodeoxycholoyl coenzyme a + Propanoyl-CoA  (cytosol)
   Genes: ECCB7326_RS01980 or WP_001301800.1
2. Alcohol Dehydrogenase Bile Acid Biosynthesis
   NAD+ + 5beta-cholestane-3alpha,7alpha,26-triol ⇌ H+ + NADH + 3alpha,7alpha-dihydroxy-5beta-cholestan-26-al  (cytosol)
   Genes: ECCB7326_RS10605 or ECCB7326_RS27015 or ECCB7326_RS01900 or ECCB7326_RS08760 or ECCB7326_RS23065

Histone phosphorylation
1. [Protein]-L-serine epimerase
   Protein serine ⇌ [Protein]-D-serine  (cytosol)
   Genes: ECCB7326_RS25395 or WP_000201819.1
2. ATP:protein-L-histidine N(pi)-phosphotransferase
   ATP + Protein histidine → ADP + H+ + Protein N-pros-phosphohistidine  (cytosol)
   Genes: ECCB7326_RS20555 or WP_000095707.1 or ECCB7326_RS16340

Limonene and pinene degradation
1. cis-2-Methyl-5-isopropylhexa-2,5-dienal dehydrogenase
   cis-2-Methyl-5-isopropylhexa-2,5-dienal + H2O + NAD+ ⇌ cis-2-Methyl-5-isopropylhexa-2,5-dienoic acid + 2 H+ + NADH  (cytosol)
   Genes: ECCB7326_RS22065 or WP_000799956.1
2. trans-2-Methyl-5-isopropylhexa-2,5-dienal dehydrogenase
   H2O + NAD+ + trans-2-Methyl-5-isopropylhexa-2,5-dienal ⇌ 2 H+ + NADH + trans-2-Methyl-5-isopropylhexa-2,5-dienoic acid  (cytosol)
   Genes: WP_000799956.1 or ECCB7326_RS22065

D-Arginine and D-ornithine metabolism
1. Ornithine racemase
   Ornithine ⇌ D-ornithinium(1+)  (cytosol)
   Genes: ECCB7326_RS24700 or ECCB7326_RS16570

Cyanoamino acid metabolism
1. (Z)-phenylacetaldehyde-oxime hydro-lyase
   (Z)-Phenylacetaldehyde oxime ⇌ Benzyl cyanide + H2O  (cytosol)
   Genes: ECCB7326_RS08460 or ECCB7326_RS25915

CoA catabolism
1. (R)-Pantetheine Amidohydrolase, EC 3.5.1.92
   H2O + pantetheine → cysteaminium + (R)-Pantothenate  (cytosol)
   Genes: WP_000368529.1 or ECCB7326_RS12205
2. ATP:Pantothenate 4-Phosphotransferase, EC 2.7.1.33
   N-[(R)-pantothenoyl]-L-cysteinate + ATP ⇌ N-((R)-4-Phosphopantothenoyl)-L-cysteine + ADP + H+  (cytosol)
   Genes: ECCB7326_RS25410

Lipoate metabolism
1. RE1944, EC 2.3.1.65
   ATP + Lipoate ⇌ lipoyl-AMP(1-) + Diphosphate  (cytosol)
   Genes: ECCB7326_RS32475

Isoquinoline alkaloid biosynthesis
1. (R)-reticuline:NADP+ oxidoreductase
   1,2-Dehydroreticulinium + NADPH ⇌ NADP+ + (R)-Reticuline  (cytosol)
   Genes: ECCB7326_RS22610 or WP_001143832.1
2. S-Adenosyl-L-methionine:unsaturated-phospholipid methyltransferase
   S-Adenosyl-L-methionine + Phospholipid olefinic fatty acid ⇌ S-Adenosyl-L-homocysteine + H+ + Phospholipid methylene fatty acid  (cytosol)
   Genes: ECCB7326_RS24645

Carbon fixation in photosynthetic organisms
1. Sedoheptulose 1,7-bisphosphate 1-phosphohydrolase
   H2O + Sedoheptulose 1,7-bisphosphate → phosphate + Sedoheptulose 7-phosphate  (cytosol)
   Genes: ECCB7326_RS14335

Selenoamino acid metabolism
1. Se-Adenosylselenohomocysteine Hydrolase, EC 3.3.1.1
   H2O + Se-Adenosylselenohomocysteine → Adenosine + Selenohomocysteine  (cytosol)
   Genes: WP_000891621.1
2. Selenophosphate Synthase, EC 2.7.9.3
   ATP + H2O + Selenide → AMP + phosphate + Selenophosphate  (cytosol)
   Genes: ECCB7326_RS12310 or (WP_000371930.1 or WP_001302096.1)